Pelethosoma_sp944332155_corn_gapFilled_adapted (ParkinsonLab/Chicken_microbiome): guanine and guanosine salvage
Organism: an organism or community that the file does not name
18 reactions and 3 genes.

1. Adenosine:phosphate alpha-D-ribosyltransferase, EC 2.4.2.1
   Phosphate + Adenosine ⇌ Adenine + Ribose 1-phosphate  (cytosol)
   Genes: k141_139_5759_5061

2. AMP:diphosphate phospho-D-ribosyltransferase, EC 2.4.2.8
   PRPP + Adenine → PPi + H+ + AMP  (cytosol)
   Genes: k141_16_1402_878

3. Deoxyadenosine:orthophosphate ribosyltransferase, EC 2.4.2.1
   Phosphate + Deoxyadenosine ⇌ Adenine + deoxyribose-1-phosphate  (cytosol)
   Genes: k141_139_5759_5061

4. Deoxyguanosine:orthophosphate ribosyltransferase, EC 2.4.2.2, 2.4.2.4
   Phosphate + Deoxyguanosine ⇌ Guanine + deoxyribose-1-phosphate  (cytosol)
   Genes: k141_139_5759_5061 or k141_161_6095_4923

5. GMP:diphosphate 5-phospho-alpha-D-ribosyltransferase, EC 2.4.2.8
   PRPP + Guanine → PPi + H+ + GMP  (cytosol)
   Genes: k141_16_1402_878

6. guanosine:phosphate alpha-D-ribosyltransferase, EC 2.4.2.1
   Phosphate + Guanosine ⇌ Ribose 1-phosphate + Guanine  (cytosol)
   Genes: k141_139_5759_5061

7. inosine:phosphate alpha-D-ribosyltransferase, EC 2.4.2.1
   Phosphate + Inosine ⇌ Ribose 1-phosphate + HYXN  (cytosol)
   Genes: k141_139_5759_5061

8. IMP:diphosphate phospho-D-ribosyltransferase, EC 2.4.2.8
   PRPP + HYXN → PPi + H+ + IMP  (cytosol)
   Genes: k141_16_1402_878

9. Deoxyinosine:orthophosphate ribosyltransferase, EC 2.4.2.2, 2.4.2.4
   Phosphate + Deoxyinosine ⇌ HYXN + deoxyribose-1-phosphate  (cytosol)
   Genes: k141_139_5759_5061 or k141_161_6095_4923

10. deoxyuridine:orthophosphate 2-deoxy-D-ribosyltransferase, EC 2.4.2.2, 2.4.2.4
   Phosphate + Deoxyuridine ⇌ deoxyribose-1-phosphate + Uracil  (cytosol)
   Genes: k141_139_5759_5061 or k141_161_6095_4923

11. purine-nucleoside:phosphate ribosyltransferase, EC 2.4.2.1
   Phosphate + Nebularine ⇌ Ribose 1-phosphate + Purine  (cytosol)
   Genes: k141_139_5759_5061

12. N-Ribosylnicotinamide:orthophosphate ribosyltransferase, EC 2.4.2.1
   Phosphate + N-Ribosylnicotinamide → H+ + Ribose 1-phosphate + Nicotinamide  (cytosol)
   Genes: k141_139_5759_5061

13. Nicotinate D-ribonucleoside:orthophosphate ribosyltransferase, EC 2.4.2.1
   Phosphate + Nicotinate D-ribonucleoside → H+ + Ribose 1-phosphate + Niacin  (cytosol)
   Genes: k141_139_5759_5061

14. Xanthosine:orthophosphate ribosyltransferase, EC 2.4.2.1
   Phosphate + Xanthosine → Ribose 1-phosphate + XAN  (cytosol)
   Genes: k141_139_5759_5061

15. XMP:pyrophosphate phosphoribosyltransferase, EC 2.4.2.8
   PRPP + XAN → PPi + H+ + XMP  (cytosol)
   Genes: k141_16_1402_878

16. 6-thioinosine 5'-monophosphate:diphosphate phospho-D-ribosyltransferase, EC 2.4.2.8
   PRPP + Mercaptopurine ⇌ PPi + 6-Thioinosine 5'-monophosphate  (cytosol)
   Genes: k141_16_1402_878

17. 6-methylthiopurine 5'-monophosphate ribonucleotide:diphosphate phospho-D-ribosyltransferase, EC 2.4.2.8
   PRPP + 6-Methylmercaptopurine → PPi + 6-Methylthioinosine-5'-monophosphate  (cytosol)
   Genes: k141_16_1402_878

18. 6-thioguanosine monophosphate:diphosphate phospho-D-ribosyltransferase, EC 2.4.2.8
   PRPP + Thioguanine ⇌ PPi + 6-Thioguanosine monophosphate  (cytosol)
   Genes: k141_16_1402_878